Betalain biosynthesis in an organism or community that the file does not name
Subsystem of merlinH99 (sysyboom/iCNG99), a genome-scale metabolic model of an organism or community that the file does not name. It holds 12 reactions.

- 4,5-seco-Dopa <-> Betalamic acid + H2O in the system. 4,5-seco-Dopa <=> Betalamic acid + H2O, no gene assigned.
- Betalamic acid + Dopamine <-> H2O + Miraxanthin-V in the system. Dopamine + Betalamic acid <=> Miraxanthin-V + H2O, no gene assigned.
- Betalamic acid + 2-Descarboxy-cyclo-dopa <-> H2O + 2-Descarboxy-betanidin in the system. 2-Descarboxy-cyclo-dopa + Betalamic acid <=> 2-Descarboxy-betanidin + H2O, no gene assigned.
- Betalamic acid + 3-Methoxytyramine <-> H2O + 3-Methoxytyramine-betaxanthin in the system. 3-Methoxytyramine + Betalamic acid <=> 3-Methoxytyramine-betaxanthin + H2O, no gene assigned.
- 3,4-Dihydroxy-L-phenylalanine + Betalamic acid <-> H2O + Dopaxanthin in the system. 3,4-Dihydroxy-L-phenylalanine + Betalamic acid <=> Dopaxanthin + H2O, no gene assigned.
- L-Tyrosine + Betalamic acid <-> H2O + Portulacaxanthin II in the system. L-Tyrosine + Betalamic acid <=> Portulacaxanthin II + H2O, no gene assigned.
- Betalamic acid + 2-Carboxy-2,3-dihydro-5,6-dihydroxyindole <-> H2O + Betanidin in the system. 2-Carboxy-2,3-dihydro-5,6-dihydroxyindole + Betalamic acid <=> Betanidin + H2O, no gene assigned.
- Dopaxanthin quinone <-> Betanidin in the system. Dopaxanthin quinone <=> Betanidin, no gene assigned.
- Betalamic acid + cyclo-Dopa 5-O-glucoside <-> H2O + Betanin in the system. cyclo-Dopa 5-O-glucoside + Betalamic acid <=> Betanin + H2O, no gene assigned.
- Betalamic acid + cyclo-Dopa-glucuronylglucoside <-> H2O + Amaranthin in the system. cyclo-Dopa-glucuronylglucoside + Betalamic acid <=> Amaranthin + H2O, no gene assigned.
- Dopamine quinone <-> 2-Descarboxy-cyclo-dopa in the system. Dopamine quinone <=> 2-Descarboxy-cyclo-dopa, no gene assigned.
- Dopaquinone <-> 2-Carboxy-2,3-dihydro-5,6-dihydroxyindole in the system. Dopaquinone <=> 2-Carboxy-2,3-dihydro-5,6-dihydroxyindole, no gene assigned.